# 2-Oxocarboxylic acid metabolism - Candidatus Reidiella endopervernicosa
KEGG pathway rev01210
Organism: Candidatus Reidiella endopervernicosa (Prokaryotes > Bacteria > other Gammaproteobacteria > Reidiella)
The steps and any description are KEGG's general ones. This genome's genes are matched to them by orthology.
Class: Pathway map

2-Oxocarboxylic acids, also called 2-oxo acids and alpha-keto acids, are the most elementary set of metabolites that includes pyruvate (2-oxopropanoate), 2-oxobutanoate, oxaloacetate (2-oxosuccinate) and 2-oxoglutarate. This diagram illustrates the architecture of chain extension and modification reaction modules for 2-oxocarboxylic acids. The chain extension module RM001 is a tricarboxylic pathway where acetyl-CoA derived carbon is used to extend the chain length by one. The chain modification modules RM002 (including RM032) and RM033, together with a reductive amination step (RC00006 or RC00036), generate basic and branched-chain amino acids, respectively. The modification module RM030 is used in the biosynthesis of glucosinolates, a class of plant secondary metabolites, for conversion to oxime followed by addition of thio-glucose moiety. Furthermore, the chain extension from 2-oxoadipate to 2-oxosuberate is followed by coenzyme B biosynthesis in methonogenic archaea.

## Valine/isoleucine biosynthesis, pyruvate => valine / 2-oxobutanoate => isoleucine (module M00019, complete in this genome)
Step 1: Pyruvate => (S)-2-Acetolactate. (S)-2-Acetolactate + CO2 <=> 2 Pyruvate (R00226, EC 2.2.1.6). Catalysed by acetolactate synthase I/II/III large subunit: HUE57_00470, HUE57_15610; acetolactate synthase I/III small subunit: ilvN (HUE57_15605).
Step 2: (S)-2-Acetolactate <=> 3-Hydroxy-3-methyl-2-oxobutanoic acid (R05071, EC 1.1.1.86). Catalysed by ketol-acid reductoisomerase: ilvC (HUE57_15600).
Step 3: 3-Hydroxy-3-methyl-2-oxobutanoic acid => (R)-2,3-Dihydroxy-3-methylbutanoate. (R)-2,3-Dihydroxy-3-methylbutanoate + NADP+ <=> 3-Hydroxy-3-methyl-2-oxobutanoic acid + NADPH + H+ (R04440, EC 1.1.1.86). Catalysed by ketol-acid reductoisomerase: ilvC.
  Alternative to steps 2-3: (S)-2-Acetolactate => (R)-2,3-Dihydroxy-3-methylbutanoate. (R)-2,3-Dihydroxy-3-methylbutanoate + NADP+ <=> (S)-2-Acetolactate + NADPH + H+ (R04439, EC 1.1.1.86). Catalysed by ketol-acid reductoisomerase: ilvC.
Step 4: (R)-2,3-Dihydroxy-3-methylbutanoate => 3-Methyl-2-oxobutanoic acid. (R)-2,3-Dihydroxy-3-methylbutanoate <=> 3-Methyl-2-oxobutanoic acid + H2O (R04441, EC 4.2.1.9). Catalysed by dihydroxy-acid dehydratase: ilvD (HUE57_16105).
Step 5: 3-Methyl-2-oxobutanoic acid <=> L-Valine. L-Valine + 2-Oxoglutarate <=> 3-Methyl-2-oxobutanoic acid + L-Glutamate (R01214, EC 2.6.1.42). Catalysed by branched-chain amino acid aminotransferase: HUE57_18035.
Step 6: New starting compound: 2-Oxobutanoate => (S)-2-Aceto-2-hydroxybutanoate. Pyruvate + 2-Oxobutanoate <=> (S)-2-Aceto-2-hydroxybutanoate + CO2 (R08648, EC 2.2.1.6). Catalysed by acetolactate synthase I/II/III large subunit: HUE57_00470, HUE57_15610; acetolactate synthase I/III small subunit: ilvN.
Step 7: (S)-2-Aceto-2-hydroxybutanoate <=> (R)-3-Hydroxy-3-methyl-2-oxopentanoate (R05069, EC 1.1.1.86). Catalysed by ketol-acid reductoisomerase: ilvC.
Step 8: (R)-3-Hydroxy-3-methyl-2-oxopentanoate => (R)-2,3-Dihydroxy-3-methylpentanoate. (R)-2,3-Dihydroxy-3-methylpentanoate + NADP+ <=> (R)-3-Hydroxy-3-methyl-2-oxopentanoate + NADPH + H+ (R05068, EC 1.1.1.86). Catalysed by ketol-acid reductoisomerase: ilvC.
Step 9: (R)-2,3-Dihydroxy-3-methylpentanoate => (S)-3-Methyl-2-oxopentanoic acid. (R)-2,3-Dihydroxy-3-methylpentanoate <=> (S)-3-Methyl-2-oxopentanoic acid + H2O (R05070, EC 4.2.1.9). Catalysed by dihydroxy-acid dehydratase: ilvD.
Step 10: (S)-3-Methyl-2-oxopentanoic acid <=> L-Isoleucine. L-Isoleucine + 2-Oxoglutarate <=> (S)-3-Methyl-2-oxopentanoic acid + L-Glutamate (R02199, EC 2.6.1.42). Catalysed by branched-chain amino acid aminotransferase: HUE57_18035.

## Citrate cycle, first carbon oxidation, oxaloacetate => 2-oxoglutarate (module M00010, complete in this genome)
Step 1: Oxaloacetate + Acetyl-CoA => Citrate. Citrate + CoA <=> Acetyl-CoA + H2O + Oxaloacetate (R00351, EC 2.3.3.5). Catalysed by 2-methylcitrate synthase: HUE57_06925.
Step 2: Citrate => Isocitrate. Citrate <=> cis-Aconitate + H2O (R01325, EC 4.2.1.3). Catalysed by aconitate hydratase 2 / 2-methylisocitrate dehydratase: acnB (HUE57_10775). Then: Isocitrate <=> cis-Aconitate + H2O (R01900, EC 4.2.1.3). Catalysed by aconitate hydratase 2 / 2-methylisocitrate dehydratase: acnB. Alternatively: Citrate <=> Isocitrate (R01324, EC 4.2.1.3). Catalysed by aconitate hydratase 2 / 2-methylisocitrate dehydratase: acnB.
Step 3: Isocitrate => 2-Oxoglutarate. Isocitrate + NADP+ <=> Oxalosuccinate + NADPH + H+ (R01899, EC 1.1.1.42). Catalysed by isocitrate dehydrogenase: icd (HUE57_12770). Then: Oxalosuccinate <=> 2-Oxoglutarate + CO2 (R00268, EC 1.1.1.42). Catalysed by isocitrate dehydrogenase: icd. Alternatively: Isocitrate + NADP+ <=> 2-Oxoglutarate + CO2 + NADPH + H+ (R00267, EC 1.1.1.42). Catalysed by isocitrate dehydrogenase: icd.

## Ornithine biosynthesis, glutamate => ornithine (module M00028, complete in this genome)
Step 1: L-Glutamate => N-Acetyl-L-glutamate. Acetyl-CoA + L-Glutamate <=> CoA + N-Acetyl-L-glutamate (R00259, EC 2.3.1.1). Catalysed by glutamate N-acetyltransferase / amino-acid N-acetyltransferase: argJ (HUE57_07860); amino-acid N-acetyltransferase: argA (HUE57_16150).
Step 2: N-Acetyl-L-glutamate => N-Acetyl-L-glutamate 5-phosphate. ATP + N-Acetyl-L-glutamate <=> ADP + N-Acetyl-L-glutamate 5-phosphate (R02649, EC 2.7.2.8). Catalysed by acetylglutamate kinase: argB (HUE57_05395).
Step 3: N-Acetyl-L-glutamate 5-phosphate => N-Acetyl-L-glutamate 5-semialdehyde. N-Acetyl-L-glutamate 5-semialdehyde + Orthophosphate + NADP+ <=> N-Acetyl-L-glutamate 5-phosphate + NADPH + H+ (R03443, EC 1.2.1.38). Catalysed by N-acetyl-gamma-glutamyl-phosphate reductase: HUE57_06905.
Step 4: N-Acetyl-L-glutamate 5-semialdehyde => N-Acetylornithine. N-Acetylornithine + 2-Oxoglutarate <=> N-Acetyl-L-glutamate 5-semialdehyde + L-Glutamate (R02283, EC 2.6.1.11). Catalysed by acetylornithine/N-succinyldiaminopimelate aminotransferase: HUE57_02170, HUE57_16065.
Step 5: N-Acetylornithine => L-Ornithine. N-Acetylornithine + H2O <=> Acetate + L-Ornithine (R00669, EC 3.5.1.16). Catalysed by acetylornithine deacetylase: argE (HUE57_16135). Alternatively: N-Acetylornithine + L-Glutamate <=> L-Ornithine + N-Acetyl-L-glutamate (R02282, EC 2.3.1.35). Catalysed by glutamate N-acetyltransferase / amino-acid N-acetyltransferase: argJ.

## Pyruvate oxidation, pyruvate => acetyl-CoA (module M00307, complete in this genome)
Step 1: Pyruvate + Thiamin diphosphate => 2-(alpha-Hydroxyethyl)thiamine diphosphate. Pyruvate + Thiamin diphosphate <=> 2-(alpha-Hydroxyethyl)thiamine diphosphate + CO2 (R00014, EC 1.2.4.1, 2.2.1.6). Catalysed by pyruvate dehydrogenase E1 component subunit alpha: pdhA (HUE57_15960); pyruvate dehydrogenase E1 component subunit beta: HUE57_15955; acetolactate synthase I/II/III large subunit: HUE57_00470, HUE57_15610; acetolactate synthase I/III small subunit: ilvN.
Step 2: 2-(alpha-Hydroxyethyl)thiamine diphosphate + Enzyme N6-(lipoyl)lysine <=> [Dihydrolipoyllysine-residue acetyltransferase] S-acetyldihydrolipoyllysine + Thiamin diphosphate (R03270, EC 1.2.4.1). Catalysed by pyruvate dehydrogenase E1 component subunit alpha: pdhA; pyruvate dehydrogenase E1 component subunit beta: HUE57_15955.
Step 3: [Dihydrolipoyllysine-residue acetyltransferase] S-acetyldihydrolipoyllysine => Acetyl-CoA + Enzyme N6-(dihydrolipoyl)lysine. Reaction R02569. No gene is listed for this step.
  Alternative to steps 1-3: Pyruvate => Acetyl-CoA. Pyruvate + CoA + NAD+ <=> Acetyl-CoA + CO2 + NADH + H+ (R00209, EC 1.2.1.104). Catalysed by pyruvate dehydrogenase E1 component subunit alpha: pdhA; pyruvate dehydrogenase E1 component subunit beta: HUE57_15955; dihydrolipoyl dehydrogenase: lpdA (HUE57_08145), HUE57_15950. Alternatively: 2 Reduced ferredoxin + Acetyl-CoA + CO2 + 2 H+ <=> 2 Oxidized ferredoxin + Pyruvate + CoA (R01196, EC 1.2.7.1, 1.2.7.11). Catalysed by 2-oxoglutarate/2-oxoacid ferredoxin oxidoreductase subunit beta: HUE57_12105; pyruvate-ferredoxin/flavodoxin oxidoreductase: HUE57_12090, nifJ (HUE57_13140), nifJ (HUE57_15925). Alternatively: Pyruvate + CoA + Oxidized flavodoxin <=> Acetyl-CoA + CO2 + Reduced flavodoxin (R10866, EC 1.2.8.1). Catalysed by pyruvate-ferredoxin/flavodoxin oxidoreductase: HUE57_12090, nifJ.
Step 4: Enzyme N6-(dihydrolipoyl)lysine => Enzyme N6-(lipoyl)lysine. Enzyme N6-(dihydrolipoyl)lysine + NAD+ <=> Enzyme N6-(lipoyl)lysine + NADH + H+ (R07618, EC 1.8.1.4). Catalysed by dihydrolipoyl dehydrogenase: lpdA, HUE57_15950.

## Leucine biosynthesis, 2-oxoisovalerate => 2-oxoisocaproate (module M00432, partly present)
Step 1: 3-Methyl-2-oxobutanoic acid + Acetyl-CoA => alpha-Isopropylmalate. alpha-Isopropylmalate + CoA <=> Acetyl-CoA + 3-Methyl-2-oxobutanoic acid + H2O (R01213, EC 2.3.3.13). Catalysed by 2-isopropylmalate synthase: HUE57_15590.
Step 2: alpha-Isopropylmalate => (2R,3S)-3-Isopropylmalate. alpha-Isopropylmalate <=> 2-Isopropylmaleate + H2O (R03968, EC 4.2.1.33). Catalysed by 3-isopropylmalate/(R)-2-methylmalate dehydratase small subunit: leuD (HUE57_08535). Then: (2R,3S)-3-Isopropylmalate <=> 2-Isopropylmaleate + H2O (R04001, EC 4.2.1.33). Catalysed by 3-isopropylmalate/(R)-2-methylmalate dehydratase small subunit: leuD.
Step 3: (2R,3S)-3-Isopropylmalate => 4-Methyl-2-oxopentanoate. (2R,3S)-3-Isopropylmalate + NAD+ <=> (2S)-2-Isopropyl-3-oxosuccinate + NADH + H+ (R04426, EC 1.1.1.85). Catalysed by 3-isopropylmalate dehydrogenase: leuB (HUE57_08540). Then: 4-Methyl-2-oxopentanoate + CO2 <=> (2S)-2-Isopropyl-3-oxosuccinate (R01652). Non-enzymatic.

## Further reactions
  (R)-2-Methylmalate => 2-Methylmaleate. (R)-2-Methylmalate <=> 2-Methylmaleate + H2O (R03896, EC 4.2.1.35). Catalysed by 3-isopropylmalate/(R)-2-methylmalate dehydratase small subunit: leuD.
  2-Methylmaleate => D-erythro-3-Methylmalate. 2-Methylmaleate + H2O <=> D-erythro-3-Methylmalate (R03898, EC 4.2.1.35). Catalysed by 3-isopropylmalate/(R)-2-methylmalate dehydratase small subunit: leuD.
  D-erythro-3-Methylmalate => 2-Oxobutanoate. 2-Oxobutanoate + CO2 + NADH + H+ <=> D-erythro-3-Methylmalate + NAD+ (R00994, EC 1.1.1.85). Catalysed by 3-isopropylmalate dehydrogenase: leuB.
  L-Aspartate => 4-Phospho-L-aspartate. ATP + L-Aspartate <=> ADP + 4-Phospho-L-aspartate (R00480, EC 2.7.2.4). Catalysed by aspartate kinase: HUE57_14380.
  4-Phospho-L-aspartate => L-Aspartate 4-semialdehyde. L-Aspartate 4-semialdehyde + Orthophosphate + NADP+ <=> 4-Phospho-L-aspartate + NADPH + H+ (R02291, EC 1.2.1.11). Catalysed by aspartate-semialdehyde dehydrogenase: asd (HUE57_08545), HUE57_08550.
  Links 2-Oxoglutarate + L-Phenylalanine and L-Glutamate + Phenylpyruvate. L-Phenylalanine + 2-Oxoglutarate <=> Phenylpyruvate + L-Glutamate (R00694, EC 2.6.1.1). Catalysed by aspartate aminotransferase: HUE57_10510.
  Links 2-Oxoglutarate + L-Tyrosine and L-Glutamate + 3-(4-Hydroxyphenyl)pyruvate. L-Tyrosine + 2-Oxoglutarate <=> 3-(4-Hydroxyphenyl)pyruvate + L-Glutamate (R00734, EC 2.6.1.1). Catalysed by aspartate aminotransferase: HUE57_10510.
  2-Oxoglutarate => Succinyl-CoA. 2 Reduced ferredoxin + Succinyl-CoA + CO2 + 2 H+ <=> 2 Oxidized ferredoxin + 2-Oxoglutarate + CoA (R01197, EC 1.2.7.11, 1.2.7.3). Catalysed by 2-oxoglutarate/2-oxoacid ferredoxin oxidoreductase subunit beta: HUE57_12105.
  2-Oxoglutarate => Succinyl-CoA. 2-Oxoglutarate + CoA + NAD+ <=> Succinyl-CoA + CO2 + NADH + H+ (R08549, EC 1.2.1.105). Catalysed by 2-oxoglutarate dehydrogenase E1 component: HUE57_08135; dihydrolipoyl dehydrogenase: lpdA, HUE57_15950; 2-oxoglutarate dehydrogenase E2 component (dihydrolipoamide succinyltransferase): odhB (HUE57_08140).
  2-Oxoadipate => Glutaryl-CoA. 2-Oxoadipate + CoA + NAD+ <=> Glutaryl-CoA + CO2 + NADH + H+ (R01933, EC 1.2.1.-). Catalysed by dihydrolipoyl dehydrogenase: lpdA, HUE57_15950; 2-oxoglutarate dehydrogenase E2 component (dihydrolipoamide succinyltransferase): odhB.
  3-Methyl-2-oxobutanoic acid => 2-Methylpropanoyl-CoA. 3-Methyl-2-oxobutanoic acid + CoA + NAD+ <=> 2-Methylpropanoyl-CoA + CO2 + NADH + H+ (R01210, EC 1.2.1.25). Catalysed by dihydrolipoyl dehydrogenase: lpdA, HUE57_15950.
  2-Oxobutanoate <=> (S)-2-Aminobutanoate. (S)-2-Aminobutanoate + 2-Oxoglutarate <=> 2-Oxobutanoate + L-Glutamate (R10991, EC 2.6.1.42). Catalysed by branched-chain amino acid aminotransferase: HUE57_18035.
  (S)-3-Methyl-2-oxopentanoic acid => (S)-2-Methylbutanoyl-CoA. (S)-3-Methyl-2-oxopentanoic acid + CoA + NAD+ <=> (S)-2-Methylbutanoyl-CoA + CO2 + NADH + H+ (R03171, EC 1.2.1.25). Catalysed by dihydrolipoyl dehydrogenase: lpdA, HUE57_15950.
  Oxaloacetate <=> L-Aspartate. L-Aspartate + 2-Oxoglutarate <=> Oxaloacetate + L-Glutamate (R00355, EC 2.6.1.1). Catalysed by aspartate aminotransferase: HUE57_10510.
  alpha-Isopropylmalate => (2R,3S)-3-Isopropylmalate. (2R,3S)-3-Isopropylmalate <=> alpha-Isopropylmalate (R10170, EC 4.2.1.33). Catalysed by 3-isopropylmalate/(R)-2-methylmalate dehydratase small subunit: leuD.
  (2R,3S)-3-Isopropylmalate => 4-Methyl-2-oxopentanoate. (2R,3S)-3-Isopropylmalate + NAD+ <=> 4-Methyl-2-oxopentanoate + CO2 + NADH + H+ (R10052, EC 1.1.1.85). Catalysed by 3-isopropylmalate dehydrogenase: leuB.
  4-Methyl-2-oxopentanoate <=> L-Leucine. L-Leucine + 2-Oxoglutarate <=> 4-Methyl-2-oxopentanoate + L-Glutamate (R01090, EC 2.6.1.42). Catalysed by branched-chain amino acid aminotransferase: HUE57_18035.
  4-Methyl-2-oxopentanoate => 3-Methylbutanoyl-CoA. 4-Methyl-2-oxopentanoate + CoA + NAD+ <=> 3-Methylbutanoyl-CoA + CO2 + NADH + H+ (R01651, EC 1.2.1.25). Catalysed by dihydrolipoyl dehydrogenase: lpdA, HUE57_15950.
  L-Alanine <=> Pyruvate. L-Alanine + Glyoxylate <=> Pyruvate + Glycine (R00369, EC 2.6.1.44). Catalysed by alanine-glyoxylate transaminase / serine-glyoxylate transaminase / serine-pyruvate transaminase: HUE57_02855.
  Links 2-Oxo-5-methylthiopentanoic acid and Homomethionine. 2-Oxo-5-methylthiopentanoic acid + L-Amino acid <=> Homomethionine + 2-Oxo acid (R08622, EC 2.6.1.-). Catalysed by branched-chain amino acid aminotransferase: HUE57_18035.
  Links 2-Oxo-6-methylthiohexanoic acid and Dihomomethionine. 2-Oxo-6-methylthiohexanoic acid + L-Amino acid <=> Dihomomethionine + 2-Oxo acid (R08626, EC 2.6.1.-). Catalysed by branched-chain amino acid aminotransferase: HUE57_18035.

## Modules complete in this genome
  Valine/isoleucine biosynthesis, pyruvate => valine / 2-oxobutanoate => isoleucine (M00019)
  Ornithine biosynthesis, glutamate => ornithine (M00028)
  Citrate cycle, first carbon oxidation, oxaloacetate => 2-oxoglutarate (M00010)
  Citrate cycle, second carbon oxidation, 2-oxoglutarate => oxaloacetate (M00011)
  Pyruvate oxidation, pyruvate => acetyl-CoA (M00307)
